One subsystem of AAA044O16 (celawson87/reverseEcology), a genome-scale metabolic model of an organism or community that the file does not name: 10 reactions and 7 genes.
The model file names no subsystems; reactions are grouped by the subsystem or pathway that their identifiers have in BiGG, VMH, KEGG or MetaCyc, so a group may be only a fragment of its pathway.

- ATP + PAN ⇌ 4-phosphopantothenate + ADP in the cytosol. ATP:pantothenate 4'-phosphotransferase (EC 2.7.1.33), encoded by AAA044O16_CDS_1615.
- 4-phosphopantothenate + L-Cysteine + CTP → CMP + PPi + (R)-4'-Phosphopantothenoyl-L-cysteine in the cytosol. phosphopantothenate-cysteine ligase (EC 6.3.2.5), encoded by AAA044O16_CDS_1535.
- (R)-4'-Phosphopantothenoyl-L-cysteine + H+ → CO2 + Phosphopantetheine in the cytosol. N-[(R)-4'-Phosphopantothenoyl]-L-cysteine carboxy-lyase (EC 4.1.1.36), encoded by AAA044O16_CDS_1535 and AAA044O16_CDS_1535.
- ATP + Phosphopantetheine ⇌ Dephospho-CoA + PPi in the cytosol. ATP:pantetheine-4'-phosphate adenylyltransferase (EC 2.7.7.3), encoded by AAA044O16_CDS_2587.
- Dephospho-CoA + ATP → CoA + ADP in the cytosol. ATP:dephospho-CoA 3'-phosphotransferase (EC 2.7.1.24), encoded by AAA044O16_CDS_1433.
- 4-phosphopantothenate + ATP + L-Cysteine → PPi + AMP + (R)-4'-Phosphopantothenoyl-L-cysteine in the cytosol. 4 Phosphopantothenate L cysteine ligase (EC 6.3.2.5, 6.3.2.51), encoded by AAA044O16_CDS_1535.
- CoA + apo-ACP ⇌ Adenosine 3-5-bisphosphate + ACP in the cytosol. CoA:apo-[acyl-carrier-protein] pantetheinephosphotransferase (EC 2.7.8.-, 2.7.8.7), encoded by AAA044O16_CDS_1666.
- ALCTT + H+ + NADPH ⇌ 2,3-Dihydroxy-isovalerate + NADP in the cytosol. 2,3-Dihydroxy-3-methylbutanoate:NADP+ oxidoreductase (isomerizing) (EC 1.1.1.86), encoded by AAA044O16_CDS_2522.
- 2,3-Dihydroxy-isovalerate → 3-Methyl-2-oxobutanoate + H2O in the cytosol. 2,3-Dihydroxy-3-methylbutanoate hydro-lyase (EC 4.2.1.9), encoded by AAA044O16_CDS_2519.
- NADP + Pantoate ⇌ H+ + NADPH + 2-Dehydropantoate in the cytosol. Pantoate NADP 2 oxidoreductase (EC 1.1.1.169), encoded by AAA044O16_CDS_2522.

Subsystem: Pantothenate and CoA biosynthesis